De Novo Triacylglycerol Biosynthesis TG(10:0/10:0/16:0) (SMP0108480, PW109522)

Organism: Bos taurus
Category: Metabolic
Propagated by homology from PW027591

Description:
A triglyceride (TG, triacylglycerol, TAG, or triacylglyceride) is an ester derived from glycerol and three fatty acids. Triglycerides are the main constituents of body fat in humans and other animals, as well as vegetable fat. They are also present in the blood to enable the bidirectional transference of adipose fat and blood glucose from the liver, and are a major component of human skin oils (Wikipedia). De novo biosynthesis of triglycerides is also known as the phosphatidic acid pathway, and it is mainly associated with the liver and adipose tissue. All membrane-localized enzymes are coloured dark green in the image. First, dihydroxyacetone phosphate (or glycerone phosphate) from glycolysis is used by the cytosolic enzyme glycerol-3-phosphate dehydrogenase [NAD(+)] to synthesize sn-glycerol 3-phosphate. Second, the mitochondrial outer membrane enzyme glycerol-3-phosphate acyltransferase esterifies an acyl-group to the sn-1 position of sn-glycerol 3-phosphate to form 1-acyl-sn-glycerol 3-phosphate (lysophosphatidic acid or LPA). The next three steps are localized to the endoplasmic reticulum membrane. The enzyme 1-acyl-sn-glycerol-3-phosphate acyltransferase converts LPA into phosphatidic acid (1,2-diacyl-sn-glycerol 3-phosphate) by esterifying an acyl-group to the sn-2 position of the glycerol backbone. Next, magnesium-dependent phosphatidate phosphatase catalyzes the conversion of phosphatidic acid into diacylglycerol. Last, the enzyme diacylglycerol O-acyltransferase synthesizes triacylglycerol from diacylglycerol and a fatty acyl-CoA.

Proteins:
Glycerol-3-phosphate dehydrogenase [NAD(+)], cytoplasmic (GPD1, Q5EA88); Dihydroxyacetone phosphate acyltransferase (GNPAT, A4IF87); Lipin 1 (LPIN1, E1BPE8); Diacylglycerol O-acyltransferase 1 (DGAT1, Q8MK44); 1-acyl-sn-glycerol-3-phosphate acyltransferase alpha (AGPAT1, Q95JH2)

Metabolites:
Coenzyme A; DG(10:0/10:0/0:0); Decanoyl-CoA; Dihydroxyacetone phosphate; Glycerol 3-phosphate; Hydrogen Ion; LPA(10:0/0:0); NAD; NADH; PA(10:0/10:0); Palmityl-CoA; Phosphate; TG(10:0/10:0/16:0); Water

Steps:
1. NADH + Dihydroxyacetone phosphate + Hydrogen Ion => NAD + Glycerol 3-phosphate; catalysed by Glycerol-3-phosphate dehydrogenase [NAD(+)], cytoplasmic (GPD1)
2. Decanoyl-CoA + Glycerol 3-phosphate => Coenzyme A + LPA(10:0/0:0); catalysed by Dihydroxyacetone phosphate acyltransferase (GNPAT)
3. Transport: LPA(10:0/0:0) [Mitochondrial Outer Membrane] => LPA(10:0/0:0) [Endoplasmic Reticulum Membrane]
4. LPA(10:0/0:0) + Decanoyl-CoA => Coenzyme A + PA(10:0/10:0); catalysed by 1-acyl-sn-glycerol-3-phosphate acyltransferase alpha (AGPAT1)
5. Water + PA(10:0/10:0) => DG(10:0/10:0/0:0) + Phosphate; catalysed by Lipin 1 (LPIN1)
6. DG(10:0/10:0/0:0) + Palmityl-CoA => Coenzyme A + TG(10:0/10:0/16:0); catalysed by Diacylglycerol O-acyltransferase 1 (DGAT1)

Linked pathways:
Glycolysis via Dihydroxyacetone phosphate

References:
PMID 8944226